AGORA2 Escherichia coli P0304777 3: Transport, periplasmatic (part 5 of 6)
Organism: Escherichia coli P0304777 3
1147 reactions.

reaction | equation | compartment | EC | gene rule | PMID
Menaquinone Secretion/ Uptake (Menaquinone 8), periplasmatic | Menaquinone 8 [cytosol] ⇌ Menaquinone 8 [periplasm] | several | - | - | -
Menaquinone 8 diffusion extracellular to periplasm | Menaquinone 8 [extracellular space] ⇌ Menaquinone 8 [periplasm] | several | - | - | -
Mn2+ diffusion extracellular to periplasm | Mn2+ [extracellular space] ⇌ Mn2+ [periplasm] | several | - | - | -
manganese transport in via proton symport, periplasmatic | proton [periplasm] + Mn2+ [periplasm] → proton [cytosol] + Mn2+ [cytosol] | several | - | - | -
D-Mannitol diffusion extracellular to periplasm | D-Mannitol [extracellular space] ⇌ D-Mannitol [periplasm] | several | - | - | -
mannitol transport via PEP:Pyr PTS, periplasmatic | D-Mannitol [periplasm] + Phosphoenolpyruvate [cytosol] → D-Mannitol 1-phosphate [cytosol] + Pyruvate [cytosol] | several | - | - | -
3-(n-Morpholino)Propanesulfonic Acid diffusion extracellular to periplasm | 3-(n-Morpholino)Propanesulfonic Acid [extracellular space] ⇌ 3-(n-Morpholino)Propanesulfonic Acid [periplasm] | several | - | - | -
MOPS transport via ABC system, periplasmatic | ATP [cytosol] + Water [cytosol] + 3-(n-Morpholino)Propanesulfonic Acid [periplasm] → ADP [cytosol] + proton [cytosol] + 3-(n-Morpholino)Propanesulfonic Acid [cytosol] + hydrogenphosphate [cytosol] | several | - | - | -
Menaquinone 7 secretion, periplasmatic | Menaquinone 7 [cytosol] → Menaquinone 7 [periplasm] | several | - | - | -
Menaquinone 7 diffusion extracellular to periplasm | Menaquinone 7 [extracellular space] ⇌ Menaquinone 7 [periplasm] | several | - | - | -
Morphine 3-Glucuronide diffusion extracellular to periplasm | Morphine 3-Glucuronide [extracellular space] ⇌ Morphine 3-Glucuronide [periplasm] | several | - | - | -
Glucuronate transport in via proton symport Morphine 3-Glucuronide, periplasmatic | proton [periplasm] + Morphine 3-Glucuronide [periplasm] → proton [cytosol] + Morphine 3-Glucuronide [cytosol] | several | - | - | -
Morphine 6-Glucuronide diffusion extracellular to periplasm | Morphine 6-Glucuronide [extracellular space] ⇌ Morphine 6-Glucuronide [periplasm] | several | - | - | -
Glucuronate transport in via proton symport Morphine 6-Glucuronide, periplasmatic | proton [periplasm] + Morphine 6-Glucuronide [periplasm] → proton [cytosol] + Morphine 6-Glucuronide [cytosol] | several | - | - | -
beta-glucuronidase reaction product export Morphine, periplasmatic | Morphine [cytosol] → Morphine [periplasm] | several | - | - | -
Morphine diffusion extracellular to periplasm | Morphine [extracellular space] ⇌ Morphine [periplasm] | several | - | - | -
methanesulfonate diffusion extracellular to periplasm | methanesulfonate [extracellular space] ⇌ methanesulfonate [periplasm] | several | - | - | -
methanesulfonate transport via ABC system (periplasm), periplasmatic | ATP [cytosol] + Water [cytosol] + methanesulfonate [periplasm] → ADP [cytosol] + proton [cytosol] + methanesulfonate [cytosol] + hydrogenphosphate [cytosol] | several | - | - | -
Transport of Thf, Extracellular , periplasmatic | 5-Methyltetrahydrofolate [cytosol] → 5-Methyltetrahydrofolate [periplasm] | several | - | - | -
Metronidazole Beta-D-Glucuronide diffusion extracellular to periplasm | Metronidazole Beta-D-Glucuronide [extracellular space] ⇌ Metronidazole Beta-D-Glucuronide [periplasm] | several | - | - | -
Glucuronate transport in via proton symport Metronidazole Beta-D-Glucuronide, periplasmatic | proton [periplasm] + Metronidazole Beta-D-Glucuronide [periplasm] → proton [cytosol] + Metronidazole Beta-D-Glucuronide [cytosol] | several | - | - | -
beta-glucuronidase reaction product export Metronidazole, periplasmatic | Metronidazole [cytosol] → Metronidazole [periplasm] | several | - | - | -
Metronidazole diffusion extracellular to periplasm | Metronidazole [extracellular space] ⇌ Metronidazole [periplasm] | several | - | - | -
Sodium diffusion extracellular to periplasm | Sodium [extracellular space] ⇌ Sodium [periplasm] | several | - | - | -
Nicotinic acid transport by proton symport reversible, periplasmatic | proton [cytosol] + Nicotinate [cytosol] ⇌ proton [periplasm] + Nicotinate [periplasm] | several | - | - | -
Nicotinate diffusion extracellular to periplasm | Nicotinate [extracellular space] ⇌ Nicotinate [periplasm] | several | - | - | -
Sodium Proton Antiporter (H:Na Is 1:1), periplasmatic | proton [periplasm] + Sodium [cytosol] ⇌ proton [cytosol] + Sodium [periplasm] | several | - | - | -
Nicotinamide transport by proton symport reversible, periplasmatic | proton [cytosol] + Nicotinamide [cytosol] ⇌ proton [periplasm] + Nicotinamide [periplasm] | several | - | - | -
Nicotinamide diffusion extracellular to periplasm | Nicotinamide [extracellular space] ⇌ Nicotinamide [periplasm] | several | - | - | -
Nitrosochloramphenicol diffusion extracellular to periplasm | Nitrosochloramphenicol [extracellular space] ⇌ Nitrosochloramphenicol [periplasm] | several | - | - | -
Transport of Ammonium ion, periplasmatic | Ammonium [periplasm] ⇌ Ammonium [cytosol] | several | - | - | -
Ammonium diffusion extracellular to periplasm | Ammonium [extracellular space] ⇌ Ammonium [periplasm] | several | - | - | -
NMN diffusion extracellular to periplasm | NMN [extracellular space] ⇌ NMN [periplasm] | several | - | - | -
NMN permease, periplasmatic | NMN [periplasm] → NMN [cytosol] | several | - | - | -
Nitrite diffusion extracellular to periplasm | Nitrite [extracellular space] ⇌ Nitrite [periplasm] | several | - | - | -
nitrite transport in via proton symport, irreversible, periplasmatic | proton [periplasm] + Nitrite [periplasm] → proton [cytosol] + Nitrite [cytosol] | several | - | - | -
nitrate transport in via nitrite antiport, periplasmatic | Nitrite [cytosol] + Nitrate [periplasm] → Nitrite [periplasm] + Nitrate [cytosol] | several | - | - | -
Nitrate diffusion extracellular to periplasm | Nitrate [extracellular space] ⇌ Nitrate [periplasm] | several | - | - | -
nitrate transport via ABC system, periplasmatic | ATP [cytosol] + Water [cytosol] + Nitrate [periplasm] → ADP [cytosol] + proton [cytosol] + Nitrate [cytosol] + hydrogenphosphate [cytosol] | several | 3.6.3.26 | - | -
Nisoldipine (M5) Glucuronide diffusion extracellular to periplasm | Nisoldipine (M5) Glucuronide [extracellular space] ⇌ Nisoldipine (M5) Glucuronide [periplasm] | several | - | - | -
Glucuronate transport in via proton symport Nisoldipine (M5) Glucuronide, periplasmatic | proton [periplasm] + Nisoldipine (M5) Glucuronide [periplasm] → proton [cytosol] + Nisoldipine (M5) Glucuronide [cytosol] | several | - | - | -
beta-glucuronidase reaction product export Nisoldipine (M5), periplasmatic | Nisoldipine (M5) [cytosol] → Nisoldipine (M5) [periplasm] | several | - | - | -
Nisoldipine (M5) diffusion extracellular to periplasm | Nisoldipine (M5) [extracellular space] ⇌ Nisoldipine (M5) [periplasm] | several | - | - | -
Norverapamil Glucuronide diffusion extracellular to periplasm | Norverapamil Glucuronide [extracellular space] ⇌ Norverapamil Glucuronide [periplasm] | several | - | - | -
Glucuronate transport in via proton symport Norverapamil Glucuronide, periplasmatic | proton [periplasm] + Norverapamil Glucuronide [periplasm] → proton [cytosol] + Norverapamil Glucuronide [cytosol] | several | - | - | -
Norverapamil diffusion extracellular to periplasm | Norverapamil [extracellular space] ⇌ Norverapamil [periplasm] | several | - | - | -
Nitrazepam, Benzalin, Neozepam diffusion extracellular to periplasm | Nitrazepam, Benzalin, Neozepam [extracellular space] ⇌ Nitrazepam, Benzalin, Neozepam [periplasm] | several | - | - | -
N-Hydroxylated Phenacetin Glucuronide diffusion extracellular to periplasm | N-Hydroxylated Phenacetin Glucuronide [extracellular space] ⇌ N-Hydroxylated Phenacetin Glucuronide [periplasm] | several | - | - | -
Glucuronate transport in via proton symport N-Hydroxylated Phenacetin Glucuronide, periplasmatic | N-Hydroxylated Phenacetin Glucuronide [periplasm] + proton [periplasm] → N-Hydroxylated Phenacetin Glucuronide [cytosol] + proton [cytosol] | several | - | - | -
beta-glucuronidase reaction product export N-Hydroxylated Phenacetin, periplasmatic | N-Hydroxylated Phenacetin [cytosol] → N-Hydroxylated Phenacetin [periplasm] | several | - | - | -
N-Hydroxylated Phenacetin diffusion extracellular to periplasm | N-Hydroxylated Phenacetin [extracellular space] ⇌ N-Hydroxylated Phenacetin [periplasm] | several | - | - | -
O2 transport in via diffusion, periplasmatic | O2 [periplasm] → O2 [cytosol] | several | - | - | -
O2 diffusion extracellular to periplasm | O2 [extracellular space] ⇌ O2 [periplasm] | several | - | - | -
octadecanoate (n-C18:0) diffusion extracellular to periplasm | octadecanoate (n-C18:0) [extracellular space] ⇌ octadecanoate (n-C18:0) [periplasm] | several | - | - | -
Octadecanoate transport via proton symport, periplasmatic | proton [periplasm] + octadecanoate (n-C18:0) [periplasm] → proton [cytosol] + octadecanoate (n-C18:0) [cytosol] | several | - | - | -
O-Desmethylepigalantamine Glucuronide diffusion extracellular to periplasm | O-Desmethylepigalantamine Glucuronide [extracellular space] ⇌ O-Desmethylepigalantamine Glucuronide [periplasm] | several | - | - | -
Glucuronate transport in via proton symport O-Desmethylepigalantamine Glucuronide, periplasmatic | proton [periplasm] + O-Desmethylepigalantamine Glucuronide [periplasm] → proton [cytosol] + O-Desmethylepigalantamine Glucuronide [cytosol] | several | - | - | -
beta-glucuronidase reaction product export O-Desmethylepigalantamine, periplasmatic | O-Desmethylepigalantamine [cytosol] → O-Desmethylepigalantamine [periplasm] | several | - | - | -
O-Desmethylepigalantamine diffusion extracellular to periplasm | O-Desmethylepigalantamine [extracellular space] ⇌ O-Desmethylepigalantamine [periplasm] | several | - | - | -
O-Desmethylgalantamine Glucuronide diffusion extracellular to periplasm | O-Desmethylgalantamine Glucuronide [extracellular space] ⇌ O-Desmethylgalantamine Glucuronide [periplasm] | several | - | - | -
Glucuronate transport in via proton symport O-Desmethylgalantamine Glucuronide, periplasmatic | proton [periplasm] + O-Desmethylgalantamine Glucuronide [periplasm] → proton [cytosol] + O-Desmethylgalantamine Glucuronide [cytosol] | several | - | - | -
beta-glucuronidase reaction product export O-Desmethylgalantamine, periplasmatic | O-Desmethylgalantamine [cytosol] → O-Desmethylgalantamine [periplasm] | several | - | - | -
O-Desmethylgalantamine diffusion extracellular to periplasm | O-Desmethylgalantamine [extracellular space] ⇌ O-Desmethylgalantamine [periplasm] | several | - | - | -
Etravarine Monohydroxylated Glucuronide (M7) diffusion extracellular to periplasm | Etravarine Monohydroxylated Glucuronide (M7) [extracellular space] ⇌ Etravarine Monohydroxylated Glucuronide (M7) [periplasm] | several | - | - | -
Glucuronate transport in via proton symport Etravarine Monohydroxylated Glucuronide (M7), periplasmatic | proton [periplasm] + Etravarine Monohydroxylated Glucuronide (M7) [periplasm] → proton [cytosol] + Etravarine Monohydroxylated Glucuronide (M7) [cytosol] | several | - | - | -
beta-glucuronidase reaction product export Etravarine Monohydroxylated (M1  M2  M3), periplasmatic | Etravarine Monohydroxylated (M1, M2, M3) [cytosol] → Etravarine Monohydroxylated (M1, M2, M3) [periplasm] | several | - | - | -
Etravarine Monohydroxylated (M1, M2, M3) diffusion extracellular to periplasm | Etravarine Monohydroxylated (M1, M2, M3) [extracellular space] ⇌ Etravarine Monohydroxylated (M1, M2, M3) [periplasm] | several | - | - | -
Phenobarbital O-Glucuronide diffusion extracellular to periplasm | Phenobarbital O-Glucuronide [extracellular space] ⇌ Phenobarbital O-Glucuronide [periplasm] | several | - | - | -
Glucuronate transport in via proton symport Phenobarbital O-Glucuronide, periplasmatic | proton [periplasm] + Phenobarbital O-Glucuronide [periplasm] → proton [cytosol] + Phenobarbital O-Glucuronide [cytosol] | several | - | - | -
beta-glucuronidase reaction product export P-Hydroxyphenobarbital, periplasmatic | P-Hydroxyphenobarbital [cytosol] → P-Hydroxyphenobarbital [periplasm] | several | - | - | -
P-Hydroxyphenobarbital diffusion extracellular to periplasm | P-Hydroxyphenobarbital [extracellular space] ⇌ P-Hydroxyphenobarbital [periplasm] | several | - | - | -
phenylacetate diffusion extracellular to periplasm | phenylacetate [extracellular space] ⇌ phenylacetate [periplasm] | several | - | - | -
phenylacetate transport in via proton symporter, periplasmatic | proton [periplasm] + phenylacetate [periplasm] ⇌ proton [cytosol] + phenylacetate [cytosol] | several | - | - | -
Lead diffusion extracellular to periplasm | Lead [extracellular space] ⇌ Lead [periplasm] | several | - | - | -
Lead (Pb+2) ABC transporter, periplasmatic | ATP [cytosol] + Water [cytosol] + Lead [cytosol] → ADP [cytosol] + proton [cytosol] + Lead [periplasm] + hydrogenphosphate [cytosol] | several | - | - | -
p-Cresol diffusion extracellular to periplasm | p-Cresol [extracellular space] ⇌ p-Cresol [periplasm] | several | - | - | -
p-cresol transport via proton symport, periplasmatic | proton [periplasm] + p-Cresol [periplasm] ⇌ proton [cytosol] + p-Cresol [cytosol] | several | - | - | -
Protoheme diffusion extracellular to periplasm | Protoheme [extracellular space] ⇌ Protoheme [periplasm] | several | - | - | -
Heme transport via ABC system, periplasmatic | ATP [cytosol] + Water [cytosol] + Protoheme [periplasm] → ADP [cytosol] + proton [cytosol] + Protoheme [cytosol] + hydrogenphosphate [cytosol] | several | - | - | -
L-phenylalanine diffusion extracellular to periplasm | L-phenylalanine [extracellular space] ⇌ L-phenylalanine [periplasm] | several | - | - | -
L-phenylalanine transport via proton symport, periplasmatic | proton [periplasm] + L-phenylalanine [periplasm] → proton [cytosol] + L-phenylalanine [cytosol] | several | - | - | -
Transport of L-Phenylalanine  via Diffusion, periplasmatic | L-phenylalanine [periplasm] ⇌ L-phenylalanine [cytosol] | several | - | - | -
3-(3-Hydroxyphenyl)Propionate Glucuronide diffusion extracellular to periplasm | 3-(3-Hydroxyphenyl)Propionate Glucuronide [extracellular space] ⇌ 3-(3-Hydroxyphenyl)Propionate Glucuronide [periplasm] | several | - | - | -
Glucuronate transport in via proton symport 3-(3-Hydroxyphenyl)Propionate Glucuronide, periplasmatic | proton [periplasm] + 3-(3-Hydroxyphenyl)Propionate Glucuronide [periplasm] → proton [cytosol] + 3-(3-Hydroxyphenyl)Propionate Glucuronide [cytosol] | several | - | - | -
beta-glucuronidase reaction product export 3-(3-hydroxyphenyl)propionate, periplasmatic | p-hydroxyphenylpropionic acid [cytosol] → p-hydroxyphenylpropionic acid [periplasm] | several | - | - | -
p-hydroxyphenylpropionic acid diffusion extracellular to periplasm | p-hydroxyphenylpropionic acid [extracellular space] ⇌ p-hydroxyphenylpropionic acid [periplasm] | several | - | - | -
Phenacetin Glucuronide diffusion extracellular to periplasm | Phenacetin Glucuronide [extracellular space] ⇌ Phenacetin Glucuronide [periplasm] | several | - | - | -
Glucuronate transport in via proton symport Phenacetin Glucuronide, periplasmatic | proton [periplasm] + Phenacetin Glucuronide [periplasm] → proton [cytosol] + Phenacetin Glucuronide [cytosol] | several | - | - | -
Pimelate diffusion extracellular to periplasm | Pimelate [extracellular space] ⇌ Pimelate [periplasm] | several | - | - | -
pimelate transport via diffusion, reversible, periplasmatic | Pimelate [periplasm] ⇌ Pimelate [cytosol] | several | - | - | -
phosphate transport via ABC system, periplasmatic | ATP [cytosol] + Water [cytosol] + hydrogenphosphate [periplasm] → ADP [cytosol] + proton [cytosol] + 2 hydrogenphosphate [cytosol] | several | - | - | -
PIt6b irreversible, periplasmatic | proton [periplasm] + hydrogenphosphate [periplasm] → proton [cytosol] + hydrogenphosphate [cytosol] | several | - | - | -
PIt7ir, periplasmatic | 3 Sodium [periplasm] + hydrogenphosphate [periplasm] → 3 Sodium [cytosol] + hydrogenphosphate [cytosol] | several | - | - | -
hydrogenphosphate diffusion extracellular to periplasm | hydrogenphosphate [extracellular space] ⇌ hydrogenphosphate [periplasm] | several | - | - | -
(R)-Pantothenate diffusion extracellular to periplasm | (R)-Pantothenate [extracellular space] ⇌ (R)-Pantothenate [periplasm] | several | - | - | -
Pantothenate sodium symporter, periplasmatic | Sodium [periplasm] + (R)-Pantothenate [periplasm] → Sodium [cytosol] + (R)-Pantothenate [cytosol] | several | - | - | -
Propionate transport via proton symport reversible, periplasmatic | proton [cytosol] + Propionate [cytosol] ⇌ proton [periplasm] + Propionate [periplasm] | several | - | - | -
propionate diffusion extracellular to periplasm | Propionate [extracellular space] ⇌ Propionate [periplasm] | several | - | - | -
Diphosphate export via proton symport, periplasmatic | proton [cytosol] + Diphosphate [cytosol] → proton [periplasm] + Diphosphate [periplasm] | several | - | - | -
Diphosphate diffusion extracellular to periplasm | Diphosphate [extracellular space] ⇌ Diphosphate [periplasm] | several | - | - | -
Phenylpropanoate diffusion extracellular to periplasm | Phenylpropanoate [extracellular space] ⇌ Phenylpropanoate [periplasm] | several | - | - | -
3-phenylpropionate transport via proton symport, reversible, periplasmatic | proton [periplasm] + Phenylpropanoate [periplasm] ⇌ proton [cytosol] + Phenylpropanoate [cytosol] | several | - | - | -
Probenecid Acyl Beta-D-Glucuronide diffusion extracellular to periplasm | Probenecid Acyl Beta-D-Glucuronide [extracellular space] ⇌ Probenecid Acyl Beta-D-Glucuronide [periplasm] | several | - | - | -
Glucuronate transport in via proton symport Probenecid Acyl Beta-D-Glucuronide, periplasmatic | proton [periplasm] + Probenecid Acyl Beta-D-Glucuronide [periplasm] → proton [cytosol] + Probenecid Acyl Beta-D-Glucuronide [cytosol] | several | - | - | -
beta-glucuronidase reaction product export Probenecid, periplasmatic | Probenecid [cytosol] → Probenecid [periplasm] | several | - | - | -
Probenecid diffusion extracellular to periplasm | Probenecid [extracellular space] ⇌ Probenecid [periplasm] | several | - | - | -
Prontosil Glucuronide diffusion extracellular to periplasm | Prontosil Glucuronide [extracellular space] ⇌ Prontosil Glucuronide [periplasm] | several | - | - | -
Glucuronate transport in via proton symport Prontosil Glucuronide, periplasmatic | proton [periplasm] + Prontosil Glucuronide [periplasm] → proton [cytosol] + Prontosil Glucuronide [cytosol] | several | - | - | -
beta-glucuronidase reaction product export Prontosil, periplasmatic | Prontosil [cytosol] → Prontosil [periplasm] | several | - | - | -
Prontosil diffusion extracellular to periplasm | Prontosil [extracellular space] ⇌ Prontosil [periplasm] | several | - | - | -
Propranolol Glucuronide diffusion extracellular to periplasm | Propranolol Glucuronide [extracellular space] ⇌ Propranolol Glucuronide [periplasm] | several | - | - | -
Glucuronate transport in via proton symport Propranolol Glucuronide, periplasmatic | proton [periplasm] + Propranolol Glucuronide [periplasm] → proton [cytosol] + Propranolol Glucuronide [cytosol] | several | - | - | -
beta-glucuronidase reaction product export Propranolol, periplasmatic | Propranolol [cytosol] → Propranolol [periplasm] | several | - | - | -
Propranolol diffusion extracellular to periplasm | Propranolol [extracellular space] ⇌ Propranolol [periplasm] | several | - | - | -
L-proline diffusion extracellular to periplasm | L-proline [extracellular space] ⇌ L-proline [periplasm] | several | - | - | -
Transport of Proline via Pat4, periplasmatic | L-proline [periplasm] ⇌ L-proline [cytosol] | several | - | - | -
L-proline transport via ABC system, periplasmatic | ATP [cytosol] + Water [cytosol] + L-proline [periplasm] → ADP [cytosol] + proton [cytosol] + hydrogenphosphate [cytosol] + L-proline [cytosol] | several | - | - | -
L proline transport in via proton symport, periplasmatic | proton [periplasm] + L-proline [periplasm] → proton [cytosol] + L-proline [cytosol] | several | - | - | -
Na+/Proline-L Symporter, periplasmatic | Sodium [periplasm] + L-proline [periplasm] → Sodium [cytosol] + L-proline [cytosol] | several | - | - | -
Paroxetine Mii Glucuronide diffusion extracellular to periplasm | Paroxetine Mii Glucuronide [extracellular space] ⇌ Paroxetine Mii Glucuronide [periplasm] | several | - | - | -
Glucuronate transport in via proton symport Paroxetine Mii Glucuronide, periplasmatic | proton [periplasm] + Paroxetine Mii Glucuronide [periplasm] → proton [cytosol] + Paroxetine Mii Glucuronide [cytosol] | several | - | - | -
beta-glucuronidase reaction product export Paroxetine Mii, periplasmatic | Paroxetine Mii [cytosol] → Paroxetine Mii [periplasm] | several | - | - | -
Paroxetine Mii diffusion extracellular to periplasm | Paroxetine Mii [extracellular space] ⇌ Paroxetine Mii [periplasm] | several | - | - | -
Paroxetine Mi Glucuronide diffusion extracellular to periplasm | Paroxetine Mi Glucuronide [extracellular space] ⇌ Paroxetine Mi Glucuronide [periplasm] | several | - | - | -
Glucuronate transport in via proton symport Paroxetine Mi Glucuronide, periplasmatic | proton [periplasm] + Paroxetine Mi Glucuronide [periplasm] → proton [cytosol] + Paroxetine Mi Glucuronide [cytosol] | several | - | - | -
beta-glucuronidase reaction product export Paroxetine Mi, periplasmatic | Paroxetine Mi [cytosol] → Paroxetine Mi [periplasm] | several | - | - | -
Paroxetine Mi diffusion extracellular to periplasm | Paroxetine Mi [extracellular space] ⇌ Paroxetine Mi [periplasm] | several | - | - | -
pitavastatin-glucuronide diffusion extracellular to periplasm | pitavastatin-glucuronide [extracellular space] ⇌ pitavastatin-glucuronide [periplasm] | several | - | - | -
Glucuronate transport in via proton symport pitavastatin-glucuronide, periplasmatic | proton [periplasm] + pitavastatin-glucuronide [periplasm] → proton [cytosol] + pitavastatin-glucuronide [cytosol] | several | - | - | -
beta-glucuronidase reaction product export pitavastatin, periplasmatic | pitavastatin [cytosol] → pitavastatin [periplasm] | several | - | - | -
pitavastatin diffusion extracellular to periplasm | pitavastatin [extracellular space] ⇌ pitavastatin [periplasm] | several | - | - | -
pravastatin glucuronide diffusion extracellular to periplasm | pravastatin glucuronide [extracellular space] ⇌ pravastatin glucuronide [periplasm] | several | - | - | -
Glucuronate transport in via proton symport pravastatin glucuronide, periplasmatic | proton [periplasm] + pravastatin glucuronide [periplasm] → proton [cytosol] + pravastatin glucuronide [cytosol] | several | - | - | -
beta-glucuronidase reaction product export pravastatin, periplasmatic | pravastatin [cytosol] → pravastatin [periplasm] | several | - | - | -
pravastatin diffusion extracellular to periplasm | pravastatin [extracellular space] ⇌ pravastatin [periplasm] | several | - | - | -
Pyridoxamine diffusion extracellular to periplasm | Pyridoxamine [extracellular space] ⇌ Pyridoxamine [periplasm] | several | - | - | -
Pyridoxamine transport via ECF transporter, periplasmatic | ATP [cytosol] + Water [cytosol] + Pyridoxamine [periplasm] → ADP [cytosol] + proton [cytosol] + hydrogenphosphate [cytosol] + Pyridoxamine [cytosol] | several | - | - | -
Pyridoxine diffusion extracellular to periplasm | Pyridoxine [extracellular space] ⇌ Pyridoxine [periplasm] | several | - | - | -
Pyridoxine transport via ECF transporter, periplasmatic | ATP [cytosol] + Water [cytosol] + Pyridoxine [periplasm] → ADP [cytosol] + proton [cytosol] + hydrogenphosphate [cytosol] + Pyridoxine [cytosol] | several | - | - | -
Pyridoxal diffusion extracellular to periplasm | Pyridoxal [extracellular space] ⇌ Pyridoxal [periplasm] | several | - | - | -
Pyridoxal transport via ECF transporter, periplasmatic | ATP [cytosol] + Water [cytosol] + Pyridoxal [periplasm] → ADP [cytosol] + proton [cytosol] + hydrogenphosphate [cytosol] + Pyridoxal [cytosol] | several | - | - | -
Ubiquinone-8 diffusion extracellular to periplasm | Ubiquinone-8 [extracellular space] ⇌ Ubiquinone-8 [periplasm] | several | - | - | -
Lactam N-Glucuronide Of R406 diffusion extracellular to periplasm | Lactam N-Glucuronide Of R406 [extracellular space] ⇌ Lactam N-Glucuronide Of R406 [periplasm] | several | - | - | -
Glucuronate transport in via proton symport Lactam N-Glucuronide Of R406, periplasmatic | proton [periplasm] + Lactam N-Glucuronide Of R406 [periplasm] → proton [cytosol] + Lactam N-Glucuronide Of R406 [cytosol] | several | - | - | -
beta-glucuronidase reaction product export R406, periplasmatic | R406 [cytosol] → R406 [periplasm] | several | - | - | -
R406 diffusion extracellular to periplasm | R406 [extracellular space] ⇌ R406 [periplasm] | several | - | - | -
Glucuronide R529 diffusion extracellular to periplasm | Glucuronide R529 [extracellular space] ⇌ Glucuronide R529 [periplasm] | several | - | - | -
Glucuronate transport in via proton symport Glucuronide R529, periplasmatic | proton [periplasm] + Glucuronide R529 [periplasm] → proton [cytosol] + Glucuronide R529 [cytosol] | several | - | - | -
beta-glucuronidase reaction product export R529, periplasmatic | R529 [cytosol] → R529 [periplasm] | several | - | - | -
R529 diffusion extracellular to periplasm | R529 [extracellular space] ⇌ R529 [periplasm] | several | - | - | -
R788 (Fostamatinib) diffusion extracellular to periplasm | R788 (Fostamatinib) [extracellular space] ⇌ R788 (Fostamatinib) [periplasm] | several | - | - | -
regorafenib-N-?î?Ö-glucuronide diffusion extracellular to periplasm | regorafenib-N-ß-glucuronide [extracellular space] ⇌ regorafenib-N-ß-glucuronide [periplasm] | several | - | - | -
Glucuronate transport in via proton symport regorafenib-glucuronide, periplasmatic | proton [periplasm] + regorafenib-N-ß-glucuronide [periplasm] → proton [cytosol] + regorafenib-N-ß-glucuronide [cytosol] | several | - | - | -
beta-glucuronidase reaction product export regorafenib, periplasmatic | Regorafenib [cytosol] → Regorafenib [periplasm] | several | - | - | -
Regorafenib diffusion extracellular to periplasm | Regorafenib [extracellular space] ⇌ Regorafenib [periplasm] | several | - | - | -
Repaglinide Acyl-Beta-D-Glucuronide diffusion extracellular to periplasm | Repaglinide Acyl-Beta-D-Glucuronide [extracellular space] ⇌ Repaglinide Acyl-Beta-D-Glucuronide [periplasm] | several | - | - | -
Glucuronate transport in via proton symport Repaglinide Acyl-Beta-D-Glucuronide, periplasmatic | proton [periplasm] + Repaglinide Acyl-Beta-D-Glucuronide [periplasm] → proton [cytosol] + Repaglinide Acyl-Beta-D-Glucuronide [cytosol] | several | - | - | -
beta-glucuronidase reaction product export Repaglinide, periplasmatic | Repaglinide [cytosol] → Repaglinide [periplasm] | several | - | - | -
Repaglinide diffusion extracellular to periplasm | Repaglinide [extracellular space] ⇌ Repaglinide [periplasm] | several | - | - | -
Riboflavin diffusion extracellular to periplasm | Riboflavin [extracellular space] ⇌ Riboflavin [periplasm] | several | - | - | -
riboflavin transport in via proton symport reversible, periplasmatic | proton [periplasm] + Riboflavin [periplasm] ⇌ proton [cytosol] + Riboflavin [cytosol] | several | - | - | -
D-ribose diffusion extracellular to periplasm | D-ribose [extracellular space] ⇌ D-ribose [periplasm] | several | - | - | -
D-ribose transport via ABC system, periplasmatic | ATP [cytosol] + Water [cytosol] + D-ribose [periplasm] → ADP [cytosol] + proton [cytosol] + hydrogenphosphate [cytosol] + D-ribose [cytosol] | several | 3.6.3.17 | - | -
D-ribose transport out via ABC system, periplasmatic | ATP [cytosol] + Water [cytosol] + D-ribose [cytosol] → ADP [cytosol] + proton [cytosol] + hydrogenphosphate [cytosol] + D-ribose [periplasm] | several | - | - | -
L-Rhamnose diffusion extracellular to periplasm | L-Rhamnose [extracellular space] ⇌ L-Rhamnose [periplasm] | several | - | - | -
L-rhamnose transport via proton symport, periplasmatic | proton [periplasm] + L-Rhamnose [periplasm] ⇌ proton [cytosol] + L-Rhamnose [cytosol] | several | - | - | -
SKF 104557 Carbamyl Glucuronide diffusion extracellular to periplasm | SKF 104557 Carbamyl Glucuronide [extracellular space] ⇌ SKF 104557 Carbamyl Glucuronide [periplasm] | several | - | - | -
Glucuronate transport in via proton symport SKF 104557 Carbamyl Glucuronide, periplasmatic | proton [periplasm] + SKF 104557 Carbamyl Glucuronide [periplasm] → proton [cytosol] + SKF 104557 Carbamyl Glucuronide [cytosol] | several | - | - | -
beta-glucuronidase reaction product export SKF 104557  (N-Despropyl Ropinirole), periplasmatic | SKF 104557 (N-Despropyl Ropinirole) [cytosol] → SKF 104557 (N-Despropyl Ropinirole) [periplasm] | several | - | - | -
SKF 104557  (N-Despropyl Ropinirole) diffusion extracellular to periplasm | SKF 104557 (N-Despropyl Ropinirole) [extracellular space] ⇌ SKF 104557 (N-Despropyl Ropinirole) [periplasm] | several | - | - | -
SKF 96990 Glucuronide diffusion extracellular to periplasm | SKF 96990 Glucuronide [extracellular space] ⇌ SKF 96990 Glucuronide [periplasm] | several | - | - | -
Glucuronate transport in via proton symport SKF 96990 Glucuronide, periplasmatic | proton [periplasm] + SKF 96990 Glucuronide [periplasm] → proton [cytosol] + SKF 96990 Glucuronide [cytosol] | several | - | - | -
beta-glucuronidase reaction product export SKF 96990, periplasmatic | SKF 96990 [cytosol] → SKF 96990 [periplasm] | several | - | - | -
SKF 96990 diffusion extracellular to periplasm | SKF 96990 [extracellular space] ⇌ SKF 96990 [periplasm] | several | - | - | -
SKF 89124 Glucuronide diffusion extracellular to periplasm | SKF 89124 Glucuronide [extracellular space] ⇌ SKF 89124 Glucuronide [periplasm] | several | - | - | -
Glucuronate transport in via proton symport SKF 89124 Glucuronide, periplasmatic | proton [periplasm] + SKF 89124 Glucuronide [periplasm] → proton [cytosol] + SKF 89124 Glucuronide [cytosol] | several | - | - | -
beta-glucuronidase reaction product export Hydroxy Ropinirole, periplasmatic | Hydroxy Ropinirole [cytosol] → Hydroxy Ropinirole [periplasm] | several | - | - | -
Hydroxy Ropinirole diffusion extracellular to periplasm | Hydroxy Ropinirole [extracellular space] ⇌ Hydroxy Ropinirole [periplasm] | several | - | - | -
rosuvastatin-glucuronide diffusion extracellular to periplasm | rosuvastatin-glucuronide [extracellular space] ⇌ rosuvastatin-glucuronide [periplasm] | several | - | - | -
Glucuronate transport in via proton symport rosuvastatin-glucuronide, periplasmatic | proton [periplasm] + rosuvastatin-glucuronide [periplasm] → proton [cytosol] + rosuvastatin-glucuronide [cytosol] | several | - | - | -
beta-glucuronidase reaction product export rosuvastatin, periplasmatic | rosuvastatin [cytosol] → rosuvastatin [periplasm] | several | - | - | -
rosuvastatin diffusion extracellular to periplasm | rosuvastatin [extracellular space] ⇌ rosuvastatin [periplasm] | several | - | - | -
R-6-Hydroxywarfarin Glucuronate diffusion extracellular to periplasm | R-6-Hydroxywarfarin Glucuronate [extracellular space] ⇌ R-6-Hydroxywarfarin Glucuronate [periplasm] | several | - | - | -
Glucuronate transport in via proton symport R-6-Hydroxywarfarin Glucuronate, periplasmatic | R-6-Hydroxywarfarin Glucuronate [periplasm] + proton [periplasm] → R-6-Hydroxywarfarin Glucuronate [cytosol] + proton [cytosol] | several | - | - | -
beta-glucuronidase reaction product export R-6-Hydroxywarfarin, periplasmatic | R-6-Hydroxywarfarin [cytosol] → R-6-Hydroxywarfarin [periplasm] | several | - | - | -
R-6-Hydroxywarfarin diffusion extracellular to periplasm | R-6-Hydroxywarfarin [extracellular space] ⇌ R-6-Hydroxywarfarin [periplasm] | several | - | - | -
R-7-Hydroxy Warfarin Glucuronate diffusion extracellular to periplasm | R-7-Hydroxy Warfarin Glucuronate [extracellular space] ⇌ R-7-Hydroxy Warfarin Glucuronate [periplasm] | several | - | - | -
Glucuronate transport in via proton symport R-7-Hydroxy Warfarin Glucuronate, periplasmatic | R-7-Hydroxy Warfarin Glucuronate [periplasm] + proton [periplasm] → R-7-Hydroxy Warfarin Glucuronate [cytosol] + proton [cytosol] | several | - | - | -
beta-glucuronidase reaction product export R-7-Hydroxywarfarin, periplasmatic | R-7-Hydroxywarfarin [cytosol] → R-7-Hydroxywarfarin [periplasm] | several | - | - | -
R-7-Hydroxywarfarin diffusion extracellular to periplasm | R-7-Hydroxywarfarin [extracellular space] ⇌ R-7-Hydroxywarfarin [periplasm] | several | - | - | -
R-8-Hydroxywarfarin Glucuronate diffusion extracellular to periplasm | R-8-Hydroxywarfarin Glucuronate [extracellular space] ⇌ R-8-Hydroxywarfarin Glucuronate [periplasm] | several | - | - | -
Glucuronate transport in via proton symport R-8-Hydroxywarfarin Glucuronate, periplasmatic | R-8-Hydroxywarfarin Glucuronate [periplasm] + proton [periplasm] → R-8-Hydroxywarfarin Glucuronate [cytosol] + proton [cytosol] | several | - | - | -
beta-glucuronidase reaction product export R-8-Hydroxywarfarin, periplasmatic | R-8-Hydroxywarfarin [cytosol] → R-8-Hydroxywarfarin [periplasm] | several | - | - | -
R-8-Hydroxywarfarin diffusion extracellular to periplasm | R-8-Hydroxywarfarin [extracellular space] ⇌ R-8-Hydroxywarfarin [periplasm] | several | - | - | -
Salicin diffusion extracellular to periplasm | Salicin [extracellular space] ⇌ Salicin [periplasm] | several | - | - | -
salicin transport via PEP:Pyr PTS, periplasmatic | Phosphoenolpyruvate [cytosol] + Salicin [periplasm] → Pyruvate [cytosol] + Salicin 6-phosphate [cytosol] | several | - | - | -
D-glucitol diffusion extracellular to periplasm | D-glucitol [extracellular space] ⇌ D-glucitol [periplasm] | several | - | - | -
D sorbitol transport via PEPPyr PTS, periplasmatic | Phosphoenolpyruvate [cytosol] + D-glucitol [periplasm] → Pyruvate [cytosol] + D-Sorbitol 6-phosphate [cytosol] | several | - | - | -
beta-glucuronidase reaction product export Sb-611855 (Intermediate Of M3), periplasmatic | Sb-611855 (Intermediate Of M3) [cytosol] → Sb-611855 (Intermediate Of M3) [periplasm] | several | - | - | -
Sb-611855 (Intermediate Of M3) diffusion extracellular to periplasm | Sb-611855 (Intermediate Of M3) [extracellular space] ⇌ Sb-611855 (Intermediate Of M3) [periplasm] | several | - | - | -
beta-glucuronidase reaction product export Sb_Y (Intermediate Of M4), periplasmatic | Sb_Y (Intermediate Of M4) [cytosol] → Sb_Y (Intermediate Of M4) [periplasm] | several | - | - | -